One subsystem of lane122s000605_bin.1.o (franciscozorrilla/soil_auxo), a genome-scale metabolic model of an organism or community that the file does not name: 5 reactions and 3 genes.
The model file names no subsystems; reactions are grouped by the subsystem or pathway that their identifiers have in BiGG, VMH, KEGG or MetaCyc, so a group may be only a fragment of its pathway.

1. D-lactate dehydrogenase, EC 1.1.1.28
   D-Lactate + NAD+ ⇌ H+ + NADH + Pyruvate  (cytosol)

2. Sodium transport out via ABC system, EC 3.6.3.15, 3.6.3.7
   ATP [cytosol] + H2O [cytosol] + Sodium [cytosol] → ADP [cytosol] + H+ [cytosol] + Sodium [extracellular space] + Phosphate [cytosol]
   Genes: k141_414454_flag_1_multi_8_0000_len_17676_8

3. Phosphotransacetylase, EC 2.3.1.8
   Acetyl-CoA + Phosphate ⇌ Acetyl phosphate + CoA  (cytosol)
   Genes: k141_174988_flag_1_multi_5_0000_len_2383_1

4. Alcohol dehydrogenase  reverse rxn  acetaldehyde   ethanol, EC 1.1.1.1, 1.1.1.71
   Acetaldehyde + H+ + NADH ⇌ Ethanol + NAD+  (cytosol)
   Genes: k141_42541_flag_1_multi_6_0000_len_1798_2

5. Alcohol dehydrogenase (ethanol), EC 1.1.1.1, 1.1.1.71
   Ethanol + NAD+ ⇌ Acetaldehyde + H+ + NADH  (cytosol)
   Genes: k141_42541_flag_1_multi_6_0000_len_1798_2

Genes: k141_42541_flag_1_multi_6_0000_len_1798_2, k141_414454_flag_1_multi_8_0000_len_17676_8, k141_174988_flag_1_multi_5_0000_len_2383_1

Subsystem: Pyruvate metabolism